Integrated_model_2008_MOPS_acetate_lb1000_GPR_C0605_bio080 (medeirosfilho1/Integration-paeruginosa): Cofactor and Prosthetic Group Biosynthesis
Organism: Pseudomonas aeruginosa PAO1
103 reactions.
The model file names no subsystems; reactions are grouped by the subsystem or pathway that their identifiers have in BiGG, VMH, KEGG or MetaCyc, so a group may be only a fragment of its pathway.

1. Acyl-carrier protein synthase, EC 2.7.8.7
   Apoprotein + CoA → ACP + H+ + Adenosine 3',5'-bisphosphate  (cytosol)

2. 4-amino-4-deoxychorismate synthase, EC 2.6.1.85
   Chorismate + L-Glutamine → 4-amino-4-deoxychorismate + L-Glutamate  (cytosol)

3. 4-aminobenzoate synthase, EC 4.1.3.38
   4-amino-4-deoxychorismate → 4-Aminobenzoate + H+ + Pyruvate  (cytosol)

4. 1-deoxy-D-xylulose 5-phosphate synthase, EC 2.2.1.7
   Glyceraldehyde 3-phosphate + H+ + Pyruvate → CO2 + 1-deoxy-D-xylulose 5-phosphate  (cytosol)

5. Dihydrofolate synthase, EC 6.3.2.12, 6.3.2.17
   ATP C10H12N5O13P3 + Dihydropteroate + L-Glutamate → ADP C10H12N5O10P2 + 7,8-Dihydrofolate + H+ + Phosphate  (cytosol)

6. Glutamyl-tRNA synthetase, EC 6.1.1, 6.1.1.17, 6.1.1.24
   ATP C10H12N5O13P3 + L-Glutamate + TRNA (Glu) → AMP C10H12N5O7P + L-Glutamyl-tRNA(Glu) + Diphosphate  (cytosol)

7. Glutamyl-tRNA reductase, EC 1.2.1.70
   L-Glutamyl-tRNA(Glu) + H+ + NADPH → L-Glutamate 1-semialdehyde + NADP+ + TRNA (Glu)  (cytosol)

8. Glutamyl-tRNA synthetase, EC 6.1.1, 6.1.1.17, 6.1.1.24
   ATP C10H12N5O13P3 + L-Glutamate + TRNA (Glu) → AMP C10H12N5O7P + L-Glutamyl-tRNA(Glu) + Diphosphate  (cytosol)

9. O-Phospho-4-hydroxy-L-threonine:2-oxoglutarate aminotransferase, EC 2.6.1.52
   L-Glutamate + 2-Oxo-3-hydroxy-4-phosphobutanoate → 2-Oxoglutarate + O-Phospho-4-hydroxy-L-threonine  (cytosol)

10. O-Phospho-4-hydroxy-L-threonine:2-oxoglutarate aminotransferase, EC 2.6.1.52
   2-Oxoglutarate + O-Phospho-4-hydroxy-L-threonine → L-Glutamate + 2-Oxo-3-hydroxy-4-phosphobutanoate  (cytosol)

11. Erythronate 4-phosphate (4per) dehydrogenase, EC 1.1.1.290
   H+ + NADH + 2-Oxo-3-hydroxy-4-phosphobutanoate → 4-Phospho-D-erythronate + NAD+  (cytosol)

12. Erythrose 4-phosphate dehydrogenase, EC 1.2.1.72
   4-Phospho-D-erythronate + 2 H+ + NADH → D-Erythrose 4-phosphate + H2O + NAD+  (cytosol)

13. Erythrose 4-phosphate dehydrogenase, EC 1.2.1.72
   D-Erythrose 4-phosphate + H2O + NAD+ → 4-Phospho-D-erythronate + 2 H+ + NADH  (cytosol)

14. Erythronate 4-phosphate (4per) dehydrogenase, EC 1.1.1.290
   4-Phospho-D-erythronate + NAD+ → H+ + NADH + 2-Oxo-3-hydroxy-4-phosphobutanoate  (cytosol)

15. 4-Hydroxy-L-threonine synthase, EC 4.2.3, 4.2.3.1
   H2O + O-Phospho-4-hydroxy-L-threonine → 4-Hydroxy-L-threonine + Phosphate  (cytosol)

16. S-adenosylmethione:2-demethylmenaquinone methyltransferase
   2-Demethylmenaquinone 8 + S-Adenosyl-L-methionine → S-Adenosyl-L-homocysteine + H+ + Menaquinone 8  (cytosol)

17. Aspartate 1-decarboxylase, EC 4.1.1.11, 4.1.1.15
   L-Aspartate + H+ → ala__B + CO2  (cytosol)

18. Pantothenate synthase, EC 6.3.2.1
   ala__B + ATP C10H12N5O13P3 + (R)-Pantoate → AMP C10H12N5O7P + H+ + (R)-Pantothenate + Diphosphate  (cytosol)

19. Pantothenate kinase, EC 2.7.1.33
   ATP C10H12N5O13P3 + (R)-Pantothenate → D-4'-Phosphopantothenate + ADP C10H12N5O10P2 + H+  (cytosol)

20. Phosphopantothenate-cysteine ligase, EC 6.3.2.5
   D-4'-Phosphopantothenate + CTP C9H12N3O14P3 + L-Cysteine → N-((R)-4-Phosphopantothenoyl)-L-cysteine + CMP C9H12N3O8P + H+ + Diphosphate  (cytosol)

21. Phosphopantothenoylcysteine decarboxylase, EC 4.1.1.36
   N-((R)-4-Phosphopantothenoyl)-L-cysteine + H+ → CO2 + Pantetheine 4'-phosphate  (cytosol)

22. Pantetheine-phosphate adenylyltransferase, EC 2.7.7.3
   ATP C10H12N5O13P3 + H+ + Pantetheine 4'-phosphate → Dephospho-CoA + Diphosphate  (cytosol)

23. Dephospho-CoA kinase, EC 2.7.1.24
   ATP C10H12N5O13P3 + Dephospho-CoA → ADP C10H12N5O10P2 + CoA + H+  (cytosol)

24. L-aspartate oxidase, EC 1.4.3.16
   L-Aspartate + O2 → H+ + Hydrogen peroxide + Iminoaspartate  (cytosol)

25. Quinolinate synthase, EC 2.5.1.72
   Dihydroxyacetone phosphate + Iminoaspartate → 2 H2O + Phosphate + Quinolinate  (cytosol)

26. Nicotinate-nucleotide diphosphorylase (carboxylating), EC 2.4.2.19
   2 H+ + 5-Phospho-alpha-D-ribose 1-diphosphate + Quinolinate → CO2 + Nicotinate D-ribonucleotide + Diphosphate  (cytosol)

27. Nicotinate-nucleotide dimethylbenzimidazole phosphoribosyltransferase, EC 2.4.2.21
   5,6-Dimethylbenzimidazole + Nicotinate D-ribonucleotide → N1-(5-Phospho-alpha-D-ribosyl)-5,6-dimethylbenzimidazole + H+ + Nicotinate  (cytosol)

28. Chorismate pyruvate lyase, EC 4.1.3.40
   Chorismate → 4-Hydroxybenzoate + Pyruvate  (cytosol)

29. Hydroxybenzoate octaprenyltransferase, EC 2.5.1.39
   4-Hydroxybenzoate + All-trans-Octaprenyl diphosphate → 3-Octaprenyl-4-hydroxybenzoate + Diphosphate  (cytosol)

30. Octaprenyl-hydroxybenzoate decarboxylase, EC 4.1.1.98
   3-Octaprenyl-4-hydroxybenzoate + H+ → 2-Octaprenylphenol + CO2  (cytosol)

31. 2-Octaprenylphenol hydroxylase
   2-Octaprenylphenol + 0.5 O2 → 2-Octaprenyl-6-hydroxyphenol  (cytosol)

32. 2-octaprenyl-6-hydroxyphenol methylase, EC 2.1.1.222
   2-Octaprenyl-6-hydroxyphenol + S-Adenosyl-L-methionine → 2-Octaprenyl-6-methoxyphenol + S-Adenosyl-L-homocysteine + H+  (cytosol)

33. 2-octaprenyl-6-methoxyphenol hydroxylase
   2-Octaprenyl-6-methoxyphenol + 0.5 O2 → 2-Octaprenyl-6-methoxy-1,4-benzoquinol  (cytosol)

34. 2-Octaprenyl-6-methoxy-benzoquinol methylase, EC 2.1.1.201
   2-Octaprenyl-6-methoxy-1,4-benzoquinol + S-Adenosyl-L-methionine → 2-Octaprenyl-3-methyl-6-methoxy- 1,4-benzoquinol + S-Adenosyl-L-homocysteine + H+  (cytosol)

35. 2-Octaprenyl-3-methyl-6-methoxy-1,4-benzoquinol hydroxylase
   2-Octaprenyl-3-methyl-6-methoxy- 1,4-benzoquinol + 0.5 O2 → 2-Octaprenyl-3-methyl-5-hydroxy-6-methoxy-1,4-benzoquinol  (cytosol)

36. 3-Dimethylubiquinonol 3-methyltransferase, EC 2.1.1.64
   2-Octaprenyl-3-methyl-5-hydroxy-6-methoxy-1,4-benzoquinol + S-Adenosyl-L-methionine → S-Adenosyl-L-homocysteine + H+ + ubq8h2  (cytosol)

37. 2-Octaprenylphenol hydroxylase
   2-Octaprenylphenol + 0.5 O2 → 2-Octaprenyl-6-hydroxyphenol  (cytosol)

38. Octaprenyl-hydroxybenzoate decarboxylase, EC 4.1.1.98
   3-Octaprenyl-4-hydroxybenzoate + H+ → 2-Octaprenylphenol + CO2  (cytosol)

39. Diaminohydroxyphosphoribosylaminopryrimidine deaminase (25drapp), EC 3.5.4.26
   2 5 Diamino 6 hydroxy 4 5 phosphoribosylamino pyrimidine C9H14N5O8P + H+ + H2O → 5-Amino-6-(5'-phosphoribosylamino)uracil + Ammonium  (cytosol)

40. 5-amino-6-(5-phosphoribosylamino)uracil reductase, EC 1.1.1.193
   5-Amino-6-(5'-phosphoribosylamino)uracil + H+ + NADPH → 5-Amino-6-(5'-phosphoribitylamino)uracil + NADP+  (cytosol)

41. Pyrimidine phosphatase, EC 3.1.3.-, 3.1.3.104
   5-Amino-6-(5'-phosphoribitylamino)uracil + H2O → 4-(1-D-Ribitylamino)-5-aminouracil + Phosphate  (cytosol)

42. Riboflavin synthase, EC 2.5.1.78, 2.5.1.9
   4-(1-D-Ribitylamino)-5-aminouracil + 3,4-dihydroxy-2-butanone 4-phosphate → 6,7-Dimethyl-8-(1-D-ribityl)lumazine + 2 H2O + Phosphate  (cytosol)

43. Riboflavin synthase, EC 2.5.1.9
   2 6,7-Dimethyl-8-(1-D-ribityl)lumazine → 4-(1-D-Ribitylamino)-5-aminouracil + Riboflavin C17H20N4O6  (cytosol)

44. Riboflavin kinase, EC 2.7.1.26
   ATP C10H12N5O13P3 + Riboflavin C17H20N4O6 → ADP C10H12N5O10P2 + FMN C17H19N4O9P + H+  (cytosol)

45. FMN adenylyltransferase, EC 2.7.7.2
   ATP C10H12N5O13P3 + FMN C17H19N4O9P + H+ → FAD + Diphosphate  (cytosol)

46. Dimethylallyltranstransferase, EC 2.5.1.1
   Dimethylallyl diphosphate + Isopentenyl diphosphate → Geranyl diphosphate + Diphosphate  (cytosol)

47. Geranyltranstransferase, EC 2.5.1.10
   Geranyl diphosphate + Isopentenyl diphosphate → Farnesyl diphosphate + Diphosphate  (cytosol)

48. Heme O synthase, EC 2.5.1.-
   Farnesyl diphosphate + H2O + Protoheme C34H30FeN4O4 → H+ + Heme O C49H56FeN4O5 + Diphosphate  (cytosol)

49. Octaprenyl pyrophosphate synthase, EC 2.5.1.90
   Farnesyl diphosphate + 5 Isopentenyl diphosphate → All-trans-Octaprenyl diphosphate + 5 Diphosphate  (cytosol)

50. Glutathione synthetase, EC 6.3.2.3
   ATP C10H12N5O13P3 + Gamma-L-Glutamyl-L-cysteine + Glycine → ADP C10H12N5O10P2 + Reduced glutathione + H+ + Phosphate  (cytosol)

51. GTP cyclohydrolase I, EC 3.5.4.16
   GTP C10H12N5O14P3 + H2O → 2-Amino-4-hydroxy-6-(erythro-1,2,3-trihydroxypropyl)dihydropteridine triphosphate + Formate + H+  (cytosol)

52. GTP cyclohydrolase I, EC 3.5.4.16
   GTP C10H12N5O14P3 + H2O → 2-Amino-4-hydroxy-6-(erythro-1,2,3-trihydroxypropyl)dihydropteridine triphosphate + Formate + H+  (cytosol)

53. GTP diphosphokinase, EC 2.7.6.5
   ATP C10H12N5O13P3 + GTP C10H12N5O14P3 → AMP C10H12N5O7P + Guanosine 3'-diphosphate 5'-triphosphate + H+  (cytosol)

54. Hydroxymethylpyrimidine kinase (ATP), EC 2.7.1.49
   4-Amino-5-hydroxymethyl-2-methylpyrimidine + ATP C10H12N5O13P3 → 4-Amino-2-methyl-5-phosphomethylpyrimidine + ADP C10H12N5O10P2 + H+  (cytosol)

55. Phosphomethylpyrimidine kinase, EC 2.7.4.7
   4-Amino-2-methyl-5-phosphomethylpyrimidine + ATP C10H12N5O13P3 → 2-Methyl-4-amino-5-hydroxymethylpyrimidine diphosphate + ADP C10H12N5O10P2  (cytosol)

56. Thiamine-phosphate diphosphorylase, EC 2.5.1.3
   2-Methyl-4-amino-5-hydroxymethylpyrimidine diphosphate + 4-Methyl-5-(2-phosphoethyl)-thiazole + H+ → Diphosphate + Thiamin monophosphate  (cytosol)

57. Thiamine-phosphate diphosphorylase, EC 2.5.1.3
   2-Methyl-4-amino-5-hydroxymethylpyrimidine diphosphate + 4-Methyl-5-(2-phosphoethyl)-thiazole + H+ → Diphosphate + Thiamin monophosphate  (cytosol)

58. Isochorismatase, EC 3.3.2.1
   H2O + Isochorismate → 2,3-Dihydro-2,3-dihydroxybenzoate + Pyruvate  (cytosol)

59. Isochorismatase, EC 3.3.2.1
   H2O + Isochorismate → 2,3-Dihydro-2,3-dihydroxybenzoate + Pyruvate  (cytosol)

60. 2-C-methyl-D-erythritol 4-phosphate cytidylyltransferase, EC 2.7.7.60
   2-C-methyl-D-erythritol 4-phosphate + CTP C9H12N3O14P3 + H+ → 4-(cytidine 5'-diphospho)-2-C-methyl-D-erythritol + Diphosphate  (cytosol)

61. 4-(cytidine 5'-diphospho)-2-C-methyl-D-erythritol kinase, EC 2.7.1.148
   4-(cytidine 5'-diphospho)-2-C-methyl-D-erythritol + ATP C10H12N5O13P3 → 2-phospho-4-(cytidine 5'-diphospho)-2-C-methyl-D-erythritol + ADP C10H12N5O10P2 + H+  (cytosol)

62. 2-C-methyl-D-erythritol 2,4-cyclodiphosphate synthase, EC 4.6.1.12
   2-phospho-4-(cytidine 5'-diphospho)-2-C-methyl-D-erythritol → 2-C-methyl-D-erythritol 2,4-cyclodiphosphate + CMP C9H12N3O8P  (cytosol)

63. 3-methyl-2-oxobutanoate hydroxymethyltransferase, EC 2.1.2.11
   3-Methyl-2-oxobutanoate + H2O + 5,10-Methylenetetrahydrofolate → 2-Dehydropantoate + 5,6,7,8-Tetrahydrofolate  (cytosol)

64. 2-dehydropantoate 2-reductase, EC 1.1.1.169
   2-Dehydropantoate + H+ + NADPH → NADP+ + (R)-Pantoate  (cytosol)

65. NAD kinase, EC 2.7.1.23
   ATP C10H12N5O13P3 + NAD+ → ADP C10H12N5O10P2 + H+ + NADP+  (cytosol)

66. NAD synthase (nh3), EC 6.3.1.5, 6.3.5.1
   ATP C10H12N5O13P3 + Deamino-NAD+ + Ammonium → AMP C10H12N5O7P + H+ + NAD+ + Diphosphate  (cytosol)

67. Nicotinamide-nucleotide adenylyltransferase, EC 2.7.7.1, 2.7.7.18
   ATP C10H12N5O13P3 + H+ + NMN C11H14N2O8P → NAD+ + Diphosphate  (cytosol)

68. Porphobilinogen synthase, EC 4.2.1.24
   2 5-Amino-4-oxopentanoate → H+ + 2 H2O + Porphobilinogen  (cytosol)

69. Hydroxymethylbilane synthase, EC 2.5.1.61, 4.3.1.8
   H2O + 4 Porphobilinogen → Hydroxymethylbilane + 4 Ammonium  (cytosol)

70. Uroporphyrinogen-III synthase, EC 4.2.1.75
   Hydroxymethylbilane → H2O + Uroporphyrinogen III  (cytosol)

71. Uroporphyrinogen methyltransferase, EC 2.1.1.107
   2 S-Adenosyl-L-methionine + Uroporphyrinogen III → 2 S-Adenosyl-L-homocysteine + H+ + Dihydrosirohydrochlorin C42H40N4O16  (cytosol)

72. Sirohydrochlorin dehydrogenase (NAD), EC 1.3.1.76
   NAD+ + Dihydrosirohydrochlorin C42H40N4O16 → 2 H+ + NADH + Sirohydrochlorin C42H38N4O16  (cytosol)

73. Sirohydrochlorin ferrochelatase, EC 4.99.1.4
   Fe2+ + Sirohydrochlorin C42H38N4O16 → 2 H+ + Siroheme C42H36FeN4O16  (cytosol)

74. Uroporphyrinogen methyltransferase, EC 2.1.1.107
   2 S-Adenosyl-L-methionine + Uroporphyrinogen III → 2 S-Adenosyl-L-homocysteine + H+ + Dihydrosirohydrochlorin C42H40N4O16  (cytosol)

75. Uroporphyrinogen methyltransferase, EC 2.1.1.107
   2 S-Adenosyl-L-methionine + Uroporphyrinogen III → 2 S-Adenosyl-L-homocysteine + H+ + Dihydrosirohydrochlorin C42H40N4O16  (cytosol)

76. Uroporphyrinogen methyltransferase, EC 2.1.1.107
   2 S-Adenosyl-L-methionine + Uroporphyrinogen III → 2 S-Adenosyl-L-homocysteine + H+ + Dihydrosirohydrochlorin C42H40N4O16  (cytosol)

77. Uroporphyrinogen decarboxylase (uroporphyrinogen III), EC 4.1.1.37
   4 H+ + Uroporphyrinogen III → 4 CO2 + Coproporphyrinogen III  (cytosol)

78. Coproporphyrinogen oxidase (O2 required), EC 1.3.3.3
   Coproporphyrinogen III + 2 H+ + O2 → 2 CO2 + 2 H2O + Protoporphyrinogen IX  (cytosol)

79. Protoporphyrinogen oxidase (aerobic), EC 1.3.3.4
   1.5 O2 + Protoporphyrinogen IX → 3 H2O + Protoporphyrin  (cytosol)

80. Ferrochelatase, EC 4.99.1.1
   Fe2+ + Protoporphyrin → H+ + Protoheme C34H30FeN4O4  (cytosol)

81. Protoporphyrinogen oxidase (aerobic), EC 1.3.3.4
   1.5 O2 + Protoporphyrinogen IX → 3 H2O + Protoporphyrin  (cytosol)

82. Pyridoxamine kinase, EC 2.7.1.35
   ATP C10H12N5O13P3 + Pyridoxamine → ADP C10H12N5O10P2 + H+ + Pyridoxamine 5'-phosphate  (cytosol)

83. Pyridoxamine 5'-phosphate oxidase, EC 1.4.3.5
   H2O + O2 + Pyridoxamine 5'-phosphate → Hydrogen peroxide + Ammonium + Pyridoxal 5'-phosphate  (cytosol)

84. Alanine transaminase
   L-Alanine + Pyridoxal 5'-phosphate → Pyridoxamine 5'-phosphate + Pyruvate  (cytosol)

85. Alanine transaminase
   L-Alanine + Pyridoxal 5'-phosphate → Pyridoxamine 5'-phosphate + Pyruvate  (cytosol)

86. Alanine transaminase
   L-Alanine + Pyridoxal 5'-phosphate → Pyridoxamine 5'-phosphate + Pyruvate  (cytosol)

87. Pyridoxal kinase, EC 2.7.1.35
   ATP C10H12N5O13P3 + Pyridoxal → ADP C10H12N5O10P2 + 2 H+ + Pyridoxal 5'-phosphate  (cytosol)

88. O-succinylbenzoate-CoA ligase, EC 6.2.1.26
   ATP C10H12N5O13P3 + CoA + O-Succinylbenzoate → AMP C10H12N5O7P + Diphosphate + O-Succinylbenzoyl-CoA  (cytosol)

89. Naphthoate synthase, EC 4.1.3.36
   O-Succinylbenzoyl-CoA → CoA + 1,4-Dihydroxy-2-naphthoate  (cytosol)

90. O-succinylbenzoate-CoA ligase, EC 6.2.1.26
   ATP C10H12N5O13P3 + CoA + O-Succinylbenzoate → AMP C10H12N5O7P + Diphosphate + O-Succinylbenzoyl-CoA  (cytosol)

91. O-succinylbenzoate-CoA ligase, EC 6.2.1.26
   ATP C10H12N5O13P3 + CoA + O-Succinylbenzoate → AMP C10H12N5O7P + Diphosphate + O-Succinylbenzoyl-CoA  (cytosol)

92. O-succinylbenzoate-CoA ligase, EC 6.2.1.26
   ATP C10H12N5O13P3 + CoA + O-Succinylbenzoate → AMP C10H12N5O7P + Diphosphate + O-Succinylbenzoyl-CoA  (cytosol)

93. O-succinylbenzoate-CoA ligase, EC 6.2.1.26
   ATP C10H12N5O13P3 + CoA + O-Succinylbenzoate → AMP C10H12N5O7P + Diphosphate + O-Succinylbenzoyl-CoA  (cytosol)

94. O-succinylbenzoate-CoA ligase, EC 6.2.1.26
   ATP C10H12N5O13P3 + CoA + O-Succinylbenzoate → AMP C10H12N5O7P + Diphosphate + O-Succinylbenzoyl-CoA  (cytosol)

95. O-succinylbenzoate-CoA ligase, EC 6.2.1.26
   ATP C10H12N5O13P3 + CoA + O-Succinylbenzoate → AMP C10H12N5O7P + Diphosphate + O-Succinylbenzoyl-CoA  (cytosol)

96. O-succinylbenzoate-CoA ligase, EC 6.2.1.26
   ATP C10H12N5O13P3 + CoA + O-Succinylbenzoate → AMP C10H12N5O7P + Diphosphate + O-Succinylbenzoyl-CoA  (cytosol)

97. Cobinamide adenyltransferase, EC 2.5.1.17
   ATP C10H12N5O13P3 + Cobinamide + H2O → adcoba + Phosphate + Diphosphate  (cytosol)

98. Cobinamide adenyltransferase, EC 2.5.1.17
   adcoba + Phosphate + Diphosphate → ATP C10H12N5O13P3 + Cobinamide + H2O  (cytosol)

99. Enterochelin synthase
   3 (2,3-Dihydroxybenzoyl)adenylate + 3 L-seryl-AMP → 6 AMP C10H12N5O7P + Enterochelin + 9 H+  (cytosol)

100. Pyridoxine 5-phosphate phosphatase, EC 3.1.3.74
   H2O + Pyridoxine 5'-phosphate → Phosphate + Pyridoxine  (cytosol)

101. Pyridoxine kinase, EC 2.7.1.35
   ATP C10H12N5O13P3 + Pyridoxine → ADP C10H12N5O10P2 + H+ + Pyridoxine 5'-phosphate  (cytosol)

102. 2,3-dihydroxybenzoate adenylate synthase, EC 2.7.7.58
   2,3-Dihydroxybenzoate + ATP C10H12N5O13P3 + H+ → (2,3-Dihydroxybenzoyl)adenylate + Diphosphate  (cytosol)

103. 2,3-dihydroxybenzoate adenylate synthase, EC 2.7.7.58
   (2,3-Dihydroxybenzoyl)adenylate + Diphosphate → 2,3-Dihydroxybenzoate + ATP C10H12N5O13P3 + H+  (cytosol)